A_bin.23 (SizheQiu/OralMicroIX): Transport, Inner Membrane
Organism: an organism or community that the file does not name
36 reactions and 7 genes.
The model file names no subsystems; reactions are grouped by the subsystem or pathway that their identifiers have in BiGG, VMH, KEGG or MetaCyc, so a group may be only a fragment of its pathway.

1. 1,2 diacylglycerol transport via flipping (periplasm to cytoplasm, n-C18:1)
   1,2-Diacyl-sn-glycerol (dioctadec-11-enoyl, n-C18:1) [periplasm] → 1,2-Diacyl-sn-glycerol (dioctadec-11-enoyl, n-C18:1) [cytosol]

2. 2-Acyl-sn-glycero-3-phosphoethanolamine (n-C18:1) transporter via facilitated diffusion (periplasm)
   2-Acyl-sn-glycero-3-phosphoethanolamine (n-C18:1) [periplasm] → 2-Acyl-sn-glycero-3-phosphoethanolamine (n-C18:1) [cytosol]

3. 2-Acyl-sn-glycero-3-phosphoglycerol (n-C12:0) transporter via facilitated diffusion (periplasm)
   2-Acyl-sn-glycero-3-phosphoglycerol (n-C12:0) [periplasm] → 2-Acyl-sn-glycero-3-phosphoglycerol (n-C12:0) [cytosol]

4. 2-Acyl-sn-glycero-3-phosphoglycerol (n-C14:0) transporter via facilitated diffusion (periplasm)
   2-Acyl-sn-glycero-3-phosphoglycerol (n-C14:0) [periplasm] → 2-Acyl-sn-glycero-3-phosphoglycerol (n-C14:0) [cytosol]

5. 2-Acyl-sn-glycero-3-phosphoglycerol (n-C14:1) transporter via facilitated diffusion (periplasm)
   2-Acyl-sn-glycero-3-phosphoglycerol (n-C14:1) [periplasm] → 2-Acyl-sn-glycero-3-phosphoglycerol (n-C14:1) [cytosol]

6. 2-Acyl-sn-glycero-3-phosphoglycerol (n-C16:1) transporter via facilitated diffusion (periplasm)
   2-Acyl-sn-glycero-3-phosphoglycerol (n-C16:1) [periplasm] → 2-Acyl-sn-glycero-3-phosphoglycerol (n-C16:1) [cytosol]

7. 2-Acyl-sn-glycero-3-phosphoglycerol (n-C18:0) transporter via facilitated diffusion (periplasm)
   2-Acyl-sn-glycero-3-phosphoglycerol (n-C18:0) [periplasm] → 2-Acyl-sn-glycero-3-phosphoglycerol (n-C18:0) [cytosol]

8. 2-Acyl-sn-glycero-3-phosphoglycerol (n-C18:1) transporter via facilitated diffusion (periplasm)
   2-Acyl-sn-glycero-3-phosphoglycerol (n-C18:1) [periplasm] → 2-Acyl-sn-glycero-3-phosphoglycerol (n-C18:1) [cytosol]

9. Calcium transport via ABC system (periplasm), EC 3.6.3.8
   ATP [cytosol] + Calcium [periplasm] + H2O [cytosol] → ADP [cytosol] + Calcium [cytosol] + H+ [cytosol] + Phosphate [cytosol]
   Genes: k141_1297944_length_2755_cov_6_1890_1

10. CO2 transporter via diffusion (periplasm)
   CO2 [periplasm] ⇌ CO2 [cytosol]
   Genes: none (spontaneous)

11. Iron (II) transport via ABC system (GTP) (periplasm)
   Fe2+ [periplasm] + GTP [cytosol] + H2O [cytosol] → Fe2+ [cytosol] + GDP [cytosol] + H+ [cytosol] + Phosphate [cytosol]
   Genes: k141_1115499_length_1300_cov_2_0000_1 or k141_722483_length_1184_cov_4_8063_1

12. Iron (III) transport via ABC system (GTP) (periplasm)
   Iron (Fe3+) [periplasm] + GTP [cytosol] + H2O [cytosol] → Iron (Fe3+) [cytosol] + GDP [cytosol] + H+ [cytosol] + Phosphate [cytosol]
   Genes: k141_722483_length_1184_cov_4_8063_1

13. H2O transport via diffusion (periplasm)
   H2O [periplasm] ⇌ H2O [cytosol]
   Genes: none (spontaneous)

14. Hydrogen transport diffusion (periplasm)
   Hydrogen [periplasm] ⇌ Hydrogen [cytosol]
   Genes: none (spontaneous)

15. KDO(2)-lipid IV A transport via ABC system (periplasm)
   ATP [cytosol] + H2O [cytosol] + KDO(2)-lipid IV(A) [cytosol] → ADP [cytosol] + H+ [cytosol] + KDO(2)-lipid IV(A) [periplasm] + Phosphate [cytosol]
   Genes: k141_2561546_length_1177_cov_4_8243_1

16. L-alanyl-L-glutamate transport in via proton symport (periplasm)
   L-alanine-L-glutamate [periplasm] + H+ [periplasm] → L-alanine-L-glutamate [cytosol] + H+ [cytosol]

17. Lactose transport via proton aniport (periplasm)
   H+ [periplasm] + Lactose [cytosol] → H+ [cytosol] + Lactose [periplasm]

18. Cytosine transport in via proton symport  periplasm
   5-Methylcytosine [periplasm] + H+ [periplasm] → 5-Methylcytosine [cytosol] + H+ [cytosol]

19. Methanol reversible transport via diffusion (periplasm)
   Methanol [periplasm] ⇌ Methanol [cytosol]
   Genes: none (spontaneous)

20. Phosphatidate transport via ABC system (n-C18:1, periplasm)
   ATP [cytosol] + H2O [cytosol] + 1,2-dioctadec-11-enoyl-sn-glycerol 3-phosphate [cytosol] → ADP [cytosol] + H+ [cytosol] + 1,2-dioctadec-11-enoyl-sn-glycerol 3-phosphate [periplasm] + Phosphate [cytosol]
   Genes: k141_2561546_length_1177_cov_4_8243_1

21. Phosphatidylethanolamine transport via ABC system (n-C16:0, periplasm)
   ATP [cytosol] + H2O [cytosol] + Phosphatidylethanolamine (dihexadecanoyl, n-C16:0) [cytosol] → ADP [cytosol] + H+ [cytosol] + Phosphatidylethanolamine (dihexadecanoyl, n-C16:0) [periplasm] + Phosphate [cytosol]
   Genes: k141_2561546_length_1177_cov_4_8243_1

22. Phosphatidylethanolamine transport via ABC system (n-C16:1, periplasm)
   ATP [cytosol] + H2O [cytosol] + Phosphatidylethanolamine (dihexadec-9enoyl, n-C16:1) [cytosol] → ADP [cytosol] + H+ [cytosol] + Phosphatidylethanolamine (dihexadec-9enoyl, n-C16:1) [periplasm] + Phosphate [cytosol]
   Genes: k141_2561546_length_1177_cov_4_8243_1

23. Phosphatidylethanolamine transport via ABC system (n-C18:1, periplasm)
   ATP [cytosol] + H2O [cytosol] + Phosphatidylethanolamine (dioctadec-11-enoyl, n-C18:1) [cytosol] → ADP [cytosol] + H+ [cytosol] + Phosphatidylethanolamine (dioctadec-11-enoyl, n-C18:1) [periplasm] + Phosphate [cytosol]
   Genes: k141_2561546_length_1177_cov_4_8243_1

24. Phosphatidylglycerol transport via ABC system (n-C12:0, periplasm)
   ATP [cytosol] + H2O [cytosol] + Phosphatidylglycerol (didodecanoyl, n-C12:0) [cytosol] → ADP [cytosol] + H+ [cytosol] + Phosphatidylglycerol (didodecanoyl, n-C12:0) [periplasm] + Phosphate [cytosol]
   Genes: k141_2561546_length_1177_cov_4_8243_1

25. Phosphatidylglycerol transport via ABC system (n-C14:0, periplasm)
   ATP [cytosol] + H2O [cytosol] + Phosphatidylglycerol (ditetradecanoyl, n-C14:0) [cytosol] → ADP [cytosol] + H+ [cytosol] + Phosphatidylglycerol (ditetradecanoyl, n-C14:0) [periplasm] + Phosphate [cytosol]
   Genes: k141_2561546_length_1177_cov_4_8243_1

26. Phosphatidylglycerol transport via ABC system (n-C14:1, periplasm)
   ATP [cytosol] + H2O [cytosol] + Phosphatidylglycerol (ditetradec-7-enoyl, n-C14:1) [cytosol] → ADP [cytosol] + H+ [cytosol] + Phosphatidylglycerol (ditetradec-7-enoyl, n-C14:1) [periplasm] + Phosphate [cytosol]
   Genes: k141_2561546_length_1177_cov_4_8243_1

27. Phosphatidylglycerol transport via ABC system (n-C16:1, periplasm)
   ATP [cytosol] + H2O [cytosol] + Phosphatidylglycerol (dihexadec-9-enoyl, n-C16:1) [cytosol] → ADP [cytosol] + H+ [cytosol] + Phosphatidylglycerol (dihexadec-9-enoyl, n-C16:1) [periplasm] + Phosphate [cytosol]
   Genes: k141_2561546_length_1177_cov_4_8243_1

28. Phosphatidylglycerol transport via ABC system (n-C18:0, periplasm)
   ATP [cytosol] + H2O [cytosol] + Phosphatidylglycerol (dioctadecanoyl, n-C18:0) [cytosol] → ADP [cytosol] + H+ [cytosol] + Phosphatidylglycerol (dioctadecanoyl, n-C18:0) [periplasm] + Phosphate [cytosol]
   Genes: k141_2561546_length_1177_cov_4_8243_1

29. Phosphatidylglycerol transport via ABC system (n-C18:1, periplasm)
   ATP [cytosol] + H2O [cytosol] + Phosphatidylglycerol (dioctadec-11-enoyl, n-C18:1) [cytosol] → ADP [cytosol] + H+ [cytosol] + Phosphatidylglycerol (dioctadec-11-enoyl, n-C18:1) [periplasm] + Phosphate [cytosol]
   Genes: k141_2561546_length_1177_cov_4_8243_1

30. Putrescine/ornithine antiporter (periplasm)
   Ornithine [cytosol] + Putrescine [periplasm] ⇌ Ornithine [periplasm] + Putrescine [cytosol]

31. Putrescine transport via ABC system (periplasm), EC 3.6.3.31
   ATP [cytosol] + H2O [cytosol] + Putrescine [periplasm] → ADP [cytosol] + H+ [cytosol] + Phosphate [cytosol] + Putrescine [cytosol]
   Genes: k141_1301586_length_3589_cov_3_0418_2

32. FAD transporter, periplasm
   FAD [cytosol] → FAD [periplasm]

33. Glycine betaine transport via ABC system (periplasm)
   ATP [cytosol] + Glycine betaine [periplasm] + H2O [cytosol] → ADP [cytosol] + Glycine betaine [cytosol] + H+ [cytosol] + Phosphate [cytosol]
   Genes: k141_1590555_length_3420_cov_7_0000_2 or k141_788983_length_1040_cov_4_8265_2

34. Glycine betaine transport via proton antiport (periplasm)
   Glycine betaine [cytosol] + H+ [periplasm] → Glycine betaine [periplasm] + H+ [cytosol]

35. Spermidine transport via ABC system (periplasm), EC 3.6.3.31
   ATP [cytosol] + H2O [cytosol] + Spermidine [periplasm] → ADP [cytosol] + H+ [cytosol] + Phosphate [cytosol] + Spermidine [cytosol]
   Genes: k141_1301586_length_3589_cov_3_0418_2

36. Spermidine transport out via proton antiport (periplasm)
   H+ [periplasm] + Spermidine [cytosol] → H+ [cytosol] + Spermidine [periplasm]